Alternate Carbon Metabolism in Mycoplasma ovis str. Michigan
Subsystem of KBase model GCF_000508245.1, a genome-scale metabolic model of Mycoplasma ovis str. Michigan. It holds 3 reactions.
The model file names no subsystems; reactions are grouped by the subsystem or pathway that their identifiers have in BiGG, VMH, KEGG or MetaCyc, so a group may be only a fragment of its pathway.

reaction | equation | compartment | EC | gene rule | PMID
rxn09341_c0: UDP-N-acetyl-D-glucosamine pyrophosphohydrolase (periplasm) | 2 H+ + UMP + N-Acetyl-D-glucosamine1-phosphate => H2O + UDP-N-acetylglucosamine | cytosol | 3.6.1.45 | - | -
rxn09119_c0: Phytase (periplasm) | 6 Phosphate + 6 H+ + L-Inositol => 6 H2O + Phytate | cytosol | - | - | -
rxn08114_c0: allantoate amidohydrolase | CO2 + 2 NH3 + Ureidoglycolate => 2 H2O + 2 H+ + Allantoate | cytosol | 3.5.3.9 | - | -